Sulfur metabolism in an organism or community that the file does not name
Subsystem of Mpul_harm (saranicolesousa/S4WC), a genome-scale metabolic model of an organism or community that the file does not name. It holds 3 reactions and 3 genes.
The model file names no subsystems; reactions are grouped by the subsystem or pathway that their identifiers have in BiGG, VMH, KEGG or MetaCyc, so a group may be only a fragment of its pathway.

reaction | equation | compartment | EC | gene rule | PMID
adenosine 3'.5'-bisphosphate.sulfite:oxidized-thioredoxin oxidoreductase (3'-phosphoadenosine-5'-phosphosulfate -forming) (1.8.4.8) | 3'-phosphonato-5'-adenylyl sulfate(4-) + reduced thioredoxin → adenosine 3',5'-bismonophosphate(4-) + sulfite + oxidized thioredoxin + 2 H+ | cytosol | 1.8.4.8 | QBM87013.1 | -
hydrogen-sulfide:NADP+ oxidoreductase (1.8.1.2) | 5 H+ + 3 NADPH(4-) + sulfite → 3 H2O + hydrogen sulfide + 3 NADP(3-) | cytosol | 1.8.1.2 | QBM89340.1 | -
3'-phospho-5'-adenylyl sulfate 3'-phosphohydrolase (3.1.3.7) | H2O + 3'-phosphonato-5'-adenylyl sulfate(4-) → 5'-adenylyl sulfate(2-) + phosphate | cytosol | 3.1.3.7 | QBM89062.1 | -